One subsystem of YK0002 (franciscozorrilla/melanie_screen_GEMs), a genome-scale metabolic model of an organism or community that the file does not name: 10 reactions and 11 genes.
The model file names no subsystems; reactions are grouped by the subsystem or pathway that their identifiers have in BiGG, VMH, KEGG or MetaCyc, so a group may be only a fragment of its pathway.

1. Phosphoribosylpyrophosphate synthetase, EC 2.7.6.1
   ATP + Alpha-D-Ribose 5-phosphate <-> AMP + H+ + 5-Phospho-alpha-D-ribose 1-diphosphate  (cytosol)
   Genes: NZ_CP030105_1_78

2. ATP phosphoribosyltransferase, EC 2.4.2.17
   ATP + 5-Phospho-alpha-D-ribose 1-diphosphate -> Diphosphate + 1-(5-Phosphoribosyl)-ATP  (cytosol)
   Genes: NZ_CP030105_1_1765

3. Phosphoribosyl-ATP pyrophosphatase, EC 3.6.1.31
   H2O + 1-(5-Phosphoribosyl)-ATP -> H+ + Diphosphate + 1-(5-Phosphoribosyl)-AMP  (cytosol)
   Genes: NZ_CP030105_1_1758 or NZ_CP030105_1_1759

4. Phosphoribosyl-AMP cyclohydrolase, EC 3.5.4.19
   H2O + 1-(5-Phosphoribosyl)-AMP -> 1-(5-Phosphoribosyl)-5-[(5-phosphoribosylamino)methylideneamino]imidazole-4-carboxamide  (cytosol)
   Genes: NZ_CP030105_1_1759

5. 1-(5-phosphoribosyl)-5-[(5-phosphoribosylamino)methylideneamino)imidazole-4-carboxamide isomerase, EC 5.3.1.16
   1-(5-Phosphoribosyl)-5-[(5-phosphoribosylamino)methylideneamino]imidazole-4-carboxamide <-> 5-[(5-phospho-1-deoxyribulos-1-ylamino)methylideneamino]-1-(5-phosphoribosyl)imidazole-4-carboxamide  (cytosol)
   Genes: NZ_CP030105_1_1761

6. Imidazole-glycerol-3-phosphate synthase, EC 4.1.3.-
   L-Glutamine + 5-[(5-phospho-1-deoxyribulos-1-ylamino)methylideneamino]-1-(5-phosphoribosyl)imidazole-4-carboxamide -> 5-Amino-1-(5-Phospho-D-ribosyl)imidazole-4-carboxamide + D-erythro-1-(Imidazol-4-yl)glycerol 3-phosphate + L-Glutamate + H+  (cytosol)
   Genes: NZ_CP030105_1_1760 or NZ_CP030105_1_1762 or (NZ_CP030105_1_1760 and NZ_CP030105_1_1762)

7. Imidazoleglycerol-phosphate dehydratase, EC 4.2.1.19
   D-erythro-1-(Imidazol-4-yl)glycerol 3-phosphate -> H2O + 3-(Imidazol-4-yl)-2-oxopropyl phosphate  (cytosol)
   Genes: NZ_CP030105_1_1763

8. Histidinol-phosphate transaminase, EC 2.6.1.9
   L-Glutamate + 3-(Imidazol-4-yl)-2-oxopropyl phosphate -> 2-Oxoglutarate + L-Histidinol phosphate  (cytosol)
   Genes: NZ_CP030105_1_1757

9. Histidinol-phosphatase, EC 3.1.3.15
   H2O + L-Histidinol phosphate -> L-Histidinol + Phosphate  (cytosol)
   Genes: NZ_CP030105_1_1767

10. Histidinol dehydrogenase, EC 1.1.1.23
   H2O + L-Histidinol + 2 NAD+ -> 3 H+ + L-Histidine + 2 NADH  (cytosol)
   Genes: NZ_CP030105_1_1764

Genes: NZ_CP030105_1_1765, NZ_CP030105_1_1764, NZ_CP030105_1_1767, NZ_CP030105_1_1757, NZ_CP030105_1_1760, NZ_CP030105_1_1762, NZ_CP030105_1_1763, NZ_CP030105_1_1759, NZ_CP030105_1_1758, NZ_CP030105_1_1761, NZ_CP030105_1_78

Subsystem: Histidine metabolism